One subsystem of v4.1.2 (Halion1/dFBA-Y.lipo), a genome-scale metabolic model of Yarrowia lipolytica: 25 reactions and 24 genes.

- 2 acetyl-CoA -> acetoacetyl-CoA + CoA in the cytoplasm. acetyl-CoA C-acetyltransferase (EC 2.3.1.9), encoded by YALI0B08536g or YALI0E11099g.
- 2 acetyl-CoA -> acetoacetyl-CoA + CoA in the mitochondrion. acetyl-CoA C-acetyltransferase (EC 2.3.1.9), encoded by YALI0B08536g or YALI0E11099g.
- acetaldehyde + H2O + NAD -> acetate + 2 H+ + NADH in the mitochondrion. aldehyde dehydrogenase (acetylaldehyde, NAD) (EC 1.2.1.5), encoded by YALI0C03025g or YALI0D07942g or YALI0E00264g or YALI0F04444g. PMID 15256563. Reaction included due to orthology with S. cerevisiae gene, added by getModelFromHomology
- acetaldehyde + H2O + NADP(+) -> acetate + 2 H+ + NADPH in the mitochondrion. aldehyde dehydrogenase (acetylaldehyde, NADP) (EC 1.2.1.5), encoded by YALI0C03025g or YALI0D07942g or YALI0E00264g or YALI0F04444g. PMID 15256563. Reaction included due to orthology with S. cerevisiae gene, added by getModelFromHomology
- H2O + indol-3-ylacetaldehyde + NAD -> 2 H+ + indole-3-acetate + NADH in the mitochondrion. aldehyde dehydrogenase (indole-3-acetaldehyde, NAD) (EC 1.2.1.5), encoded by YALI0C03025g or YALI0D07942g or YALI0E00264g or YALI0F04444g. Reaction included due to orthology with S. cerevisiae gene, added by getModelFromHomology
- H2O + indol-3-ylacetaldehyde + NADP(+) -> 2 H+ + indole-3-acetate + NADPH in the mitochondrion. aldehyde dehydrogenase (indole-3-acetaldehyde, NADP) (EC 1.2.1.5), encoded by YALI0C03025g or YALI0D07942g or YALI0E00264g or YALI0F04444g. PMID 9675847. Reaction included due to orthology with S. cerevisiae gene, added by getModelFromHomology
- 4-aminobutanal + H2O + NAD -> gamma-aminobutyrate + 2 H+ + NADH in the mitochondrion. Aminobutyraldehyde dehydrogenase (EC 1.2.1.5), encoded by YALI0C03025g or YALI0D07942g or YALI0E00264g or YALI0F04444g.
- 2 hydrogen peroxide -> 2 H2O + oxygen in the cytoplasm. catalase (EC 1.11.1.6), encoded by YALI0E34265g or YALI0E34749g or YALI0F30987g. PMID 3536508.
- 2 hydrogen peroxide -> 2 H2O + oxygen in the peroxisome. catalase (EC 1.11.1.6), encoded by YALI0E34265g or YALI0E34749g or YALI0F30987g. PMID 9931255.
- L-tryptophan + oxygen -> N-formyl-L-kynurenine in the cytoplasm. L-tryptophan:oxygen 2,3-oxidoreductase (decyclizing) (EC 1.13.11.52), encoded by YALI0F26455g. PMID 12062417. Reaction included due to orthology and bidirectional BLAST with S. cerevisiae gene, added by getModelFromHomology
- H2O + N-formyl-L-kynurenine -> formate + H+ + L-kynurenine in the cytoplasm. N-formyl-L-kynurenine amidohydrolase (EC 3.5.1.9), encoded by YALI0C06732g or YALI0E03806g. PMID 18205391. Reaction included due to orthology with S. cerevisiae gene, added by getModelFromHomology
- H2O + L-kynurenine -> anthranilate + H+ + L-alanine in the cytoplasm. kynureninase (EC 3.7.1.3), encoded by YALI0B22902g. PMID 12062417. Reaction included due to orthology and bidirectional BLAST with S. cerevisiae gene, added by getModelFromHomology
- L-kynurenine + pyruvate <-> L-alanine + kynurenic acid in the cytoplasm. kynurenine aminotransferase (EC 2.6.1.7), encoded by YALI0E28787g. PMID 18205391. Reaction included due to orthology and bidirectional BLAST with S. cerevisiae gene, added by getModelFromHomology
- H+ + L-kynurenine + NADPH + oxygen -> 3-hydroxy-L-kynurenine + H2O + NADP(+) in the cytoplasm. kynurenine 3-monooxygenase (EC 1.14.13.9), encoded by YALI0D09867g. PMID 12062417. Reaction included due to orthology and bidirectional BLAST with S. cerevisiae gene, added by getModelFromHomology
- 3-hydroxy-L-kynurenine + H2O -> 3-hydroxyanthranilate + L-alanine in the cytoplasm. 3-hydroxy-L-kynurenine hydrolase (EC 3.7.1.3), encoded by YALI0B22902g. Reaction included due to orthology and bidirectional BLAST with S. cerevisiae gene, added by getModelFromHomology
- 3-hydroxyanthranilate + oxygen -> 2-amino-3-carboxymuconate-6-semialdehyde + H+ in the cytoplasm. 3-hydroxyanthranilate 3,4-dioxygenase (EC 1.13.11.6), encoded by YALI0B02852g. PMID 9539135. Reaction included due to orthology with S. cerevisiae gene, added by getModelFromHomology
- acetaldehyde + H2O + NADP(+) -> acetate + 2 H+ + NADPH in the cytoplasm. aldehyde dehydrogenase (acetaldehyde, NADP) (EC 1.2.1.4), encoded by YALI0C03025g or YALI0D07942g or YALI0E00264g or YALI0F04444g. PMID 15256563. Reaction included due to orthology with S. cerevisiae gene, added by getModelFromHomology
- H2O + indol-3-ylacetaldehyde + NADP(+) -> 2 H+ + indole-3-acetate + NADPH in the cytoplasm. aldehyde dehydrogenase (indole-3-acetaldehyde, NADP) (EC 1.2.1.4), encoded by YALI0C03025g or YALI0D07942g or YALI0E00264g or YALI0F04444g. Reaction included due to orthology with S. cerevisiae gene, added by getModelFromHomology
- 2-oxoadipic acid + L-glutamate <-> 2-oxoglutarate + L-2-aminoadipate in the cytoplasm. 2-aminoadipate transaminase (EC 2.6.1.39, 2.6.1.57, 2.6.1.7), encoded by YALI0E08360g or YALI0E20977g or YALI0E28787g. PMID 10714900, 19342587. Reaction included due to orthology and bidirectional BLAST with S. cerevisiae gene, added by getModelFromHomology
- 2-oxoglutarate + L-phenylalanine <-> keto-phenylpyruvate + L-glutamate in the cytoplasm. phenylalanine transaminase (EC 2.6.1.39, 2.6.1.57), encoded by YALI0E20977g. PMID 9491082, 9491083. Reaction included due to orthology and bidirectional BLAST with S. cerevisiae gene, added by getModelFromHomology
- 3-(4-hydroxyphenyl)pyruvate + L-glutamate <-> 2-oxoglutarate + L-tyrosine in the cytoplasm. tyrosine transaminase (EC 2.6.1.39, 2.6.1.57), encoded by YALI0E20977g. PMID 9491082, 9491083. Reaction included due to orthology and bidirectional BLAST with S. cerevisiae gene, added by getModelFromHomology
- 2-oxoglutarate + L-tryptophan -> indole-3-pyruvate + L-glutamate in the cytoplasm. tryptophan transaminase (EC 2.6.1.39, 2.6.1.57), encoded by YALI0E20977g. PMID 9491082, 9491083. Reaction included due to orthology and bidirectional BLAST with S. cerevisiae gene, added by getModelFromHomology
- dihydrolipoamide + NAD -> H+ + lipoamide + NADH in the mitochondrion. glycine-cleavage complex (lipoamide) (EC 1.2.4.2, 1.4.4.2, 1.8.1.4, 2.1.2.10, 2.3.1.61), encoded by YALI0E00242g and YALI0F02849g and YALI0D20768g and YALI0A09856g. Reaction included due to orthology and bidirectional BLAST with S. cerevisiae gene, added by getModelFromHomology, manual curated grRules
- 2-oxoglutarate + H+ + lipoamide -> CO2 + S(8)-succinyldihydrolipoamide in the mitochondrion. oxoglutarate dehydrogenase (lipoamide) (EC 1.2.4.2, 1.8.1.4, 2.3.1.61), encoded by YALI0E16929g and YALI0D20768g and YALI0E33517g. PMID 10224250. Reaction included due to bidirectional BLAST with S. cerevisiae gene, added by getModelFromHomology
- CoA + S(8)-succinyldihydrolipoamide -> dihydrolipoamide + succinyl-CoA in the mitochondrion. oxoglutarate dehydrogenase (dihydrolipoamide S-succinyltransferase) (EC 1.2.4.2, 1.8.1.4, 2.3.1.61), encoded by YALI0E16929g and YALI0D20768g and YALI0E33517g. PMID 2178788. Reaction included due to bidirectional BLAST with S. cerevisiae gene, added by getModelFromHomology

Subsystem: Tryptophan metabolism